A KEGG organism pathway
Organism: Bos indicus (zebu cattle) (Eukaryotes > Animals > Mammals > Artiodactyla)
The steps and any description are KEGG's general ones. This genome's genes are matched to them by orthology.

Reaction sequence 1
1. Glycine => 5-Aminolevulinate. Succinyl-CoA + Glycine <=> 5-Aminolevulinate + CoA + CO2 (R00830, EC 2.3.1.37). Catalysed by 5-aminolevulinate synthase: ALAS2 (109555549), ALAS1 (109576290).
2. 5-Aminolevulinate => Porphobilinogen. 2 5-Aminolevulinate <=> Porphobilinogen + 2 H2O (R00036, EC 4.2.1.24). Catalysed by porphobilinogen synthase: ALAD (109563371).
3. Porphobilinogen => Hydroxymethylbilane. 4 Porphobilinogen + H2O <=> Hydroxymethylbilane + 4 Ammonia (R00084, EC 2.5.1.61). Catalysed by hydroxymethylbilane synthase: HMBS (109569700).
4. Hydroxymethylbilane => Uroporphyrinogen III. Hydroxymethylbilane <=> Uroporphyrinogen III + H2O (R03165, EC 4.2.1.75). Catalysed by uroporphyrinogen-III synthase: UROS (109579156).
5. Uroporphyrinogen III => Coproporphyrinogen III. Uroporphyrinogen III <=> Coproporphyrinogen III + 4 CO2 (R03197, EC 4.1.1.37). Catalysed by uroporphyrinogen decarboxylase: UROD (109556367).
6. Coproporphyrinogen III => Protoporphyrinogen IX. Coproporphyrinogen III + Oxygen <=> Protoporphyrinogen IX + 2 CO2 + 2 H2O (R03220, EC 1.3.3.3). Catalysed by coproporphyrinogen III oxidase: CPOX (109564600).
7. Protoporphyrinogen IX => Protoporphyrin. Protoporphyrinogen IX + 3 Oxygen <=> Protoporphyrin + 3 Hydrogen peroxide (R03222, EC 1.3.3.4). Catalysed by protoporphyrinogen/coproporphyrinogen III oxidase: PPOX (109578333).
8. Protoporphyrin => Heme. Protoporphyrin + Fe2+ <=> Heme + 2 H+ (R00310, EC 4.98.1.1). Catalysed by protoporphyrin/coproporphyrin ferrochelatase: FECH (109577862).

Reaction sequence 2
1. L-Tryptophan => L-Formylkynurenine. L-Tryptophan + Oxygen <=> L-Formylkynurenine (R00678, EC 1.13.11.11, 1.13.11.52). Catalysed by tryptophan 2,3-dioxygenase: TDO2 (109571441); indoleamine 2,3-dioxygenase: IDO1 (109553529), IDO2 (109553543).
2. L-Formylkynurenine => L-Kynurenine. L-Formylkynurenine + H2O <=> Formate + L-Kynurenine (R01959, EC 3.5.1.9). Catalysed by arylformamidase: AFMID (109573962).
3. L-Kynurenine => 3-Hydroxy-L-kynurenine. L-Kynurenine + Oxygen + NADPH + H+ <=> 3-Hydroxy-L-kynurenine + NADP+ + H2O (R01960, EC 1.14.13.9). Catalysed by kynurenine 3-monooxygenase: KMO (109570484).
4. 3-Hydroxy-L-kynurenine => 3-Hydroxyanthranilate. 3-Hydroxy-L-kynurenine + H2O <=> 3-Hydroxyanthranilate + L-Alanine (R02668, EC 3.7.1.3). Catalysed by kynureninase: KYNU (109568064).
5. 3-Hydroxyanthranilate => 2-Amino-3-carboxymuconate semialdehyde. 3-Hydroxyanthranilate + Oxygen <=> 2-Amino-3-carboxymuconate semialdehyde (R02665, EC 1.13.11.6). Catalysed by 3-hydroxyanthranilate 3,4-dioxygenase: 109565533, HAAO (109566023).
6. 2-Amino-3-carboxymuconate semialdehyde => Quinolinate. Quinolinate + H2O <=> 2-Amino-3-carboxymuconate semialdehyde (R04293). Non-enzymatic.
7. Quinolinate => Nicotinate D-ribonucleotide. Nicotinate D-ribonucleotide + Diphosphate + CO2 <=> Quinolinate + 5-Phospho-alpha-D-ribose 1-diphosphate (R03348, EC 2.4.2.19). Catalysed by nicotinate-nucleotide pyrophosphorylase (carboxylating): QPRT (109578754).
8. Nicotinate D-ribonucleotide => Deamino-NAD+. ATP + Nicotinate D-ribonucleotide <=> Diphosphate + Deamino-NAD+ (R03005, EC 2.7.7.1, 2.7.7.18). Catalysed by nicotinamide mononucleotide adenylyltransferase: NMNAT1 (109570470), NMNAT2 (109570496).
9. Deamino-NAD+ => NAD+. ATP + Deamino-NAD+ + L-Glutamine + H2O <=> AMP + Diphosphate + NAD+ + L-Glutamate (R00257, EC 6.3.5.1). Catalysed by NAD+ synthase (glutamine-hydrolysing): NADSYN1 (109554434).

Reaction sequence 3 (genes listed for only part of it)
1. 4-Hydroxybenzoate + all-trans-Polyprenyl diphosphate => 4-Hydroxy-3-polyprenylbenzoate. all-trans-Polyprenyl diphosphate + 4-Hydroxybenzoate <=> 4-Hydroxy-3-polyprenylbenzoate + Diphosphate (R05000, EC 2.5.1.39). Catalysed by 4-hydroxybenzoate polyprenyltransferase: COQ2 (109560639).
2. 4-Hydroxy-3-polyprenylbenzoate => 3,4-Dihydroxy-5-polyprenylbenzoate. 4-Hydroxy-3-polyprenylbenzoate + 2 Reduced [2Fe-2S] ferredoxin + Oxygen + 2 H+ <=> 3,4-Dihydroxy-5-polyprenylbenzoate + 2 Oxidized [2Fe-2S] ferredoxin + H2O (R08770, EC 1.14.15.45). Catalysed by 4-hydroxy-3-polyprenylbenzoate 5-hydroxylase / 2-methoxy-6-polyprenylphenol 4-hydroxylase: COQ6 (109565340).
3. 3,4-Dihydroxy-5-polyprenylbenzoate => 3-Methoxy-4-hydroxy-5-polyprenylbenzoate. 3,4-Dihydroxy-5-polyprenylbenzoate + S-Adenosyl-L-methionine <=> 3-Methoxy-4-hydroxy-5-polyprenylbenzoate + S-Adenosyl-L-homocysteine (R08771, EC 2.1.1.114). Catalysed by polyprenyldihydroxybenzoate methyltransferase / 3-demethylubiquinol 3-O-methyltransferase: COQ3 (109563521).
4. 3-Methoxy-4-hydroxy-5-polyprenylbenzoate => 2-Polyprenyl-6-methoxyphenol. 3-Methoxy-4-hydroxy-5-polyprenylbenzoate <=> 2-Polyprenyl-6-methoxyphenol + CO2 (R08772, EC 4.1.1.130). Catalysed by 4-hydroxy-3-methoxy-5-polyprenylbenzoate decarboxylase: COQ4 (109566505).
5. 2-Polyprenyl-6-methoxyphenol => 2-Methoxy-6-all-trans-polyprenyl-1,4-benzoquinol. 2-Polyprenyl-6-methoxyphenol + 2 Reduced [2Fe-2S] ferredoxin + Oxygen + 2 H+ <=> 2-Methoxy-6-all-trans-polyprenyl-1,4-benzoquinol + 2 Oxidized [2Fe-2S] ferredoxin + H2O (R13426, EC 1.14.15.46). Catalysed by 4-hydroxy-3-polyprenylbenzoate 5-hydroxylase / 2-methoxy-6-polyprenylphenol 4-hydroxylase: COQ6.
6. 2-Methoxy-6-all-trans-polyprenyl-1,4-benzoquinol => 5-Methoxy-2-methyl-3-(all-trans-polyprenyl)benzene-1,4-diol. S-Adenosyl-L-methionine + 2-Methoxy-6-all-trans-polyprenyl-1,4-benzoquinol <=> S-Adenosyl-L-homocysteine + 5-Methoxy-2-methyl-3-(all-trans-polyprenyl)benzene-1,4-diol (R09737, EC 2.1.1.201). Catalysed by 2-methoxy-6-polyprenyl-1,4-benzoquinol methylase: COQ5 (109571443).
7. 5-Methoxy-2-methyl-3-(all-trans-polyprenyl)benzene-1,4-diol => 2-Polyprenyl-3-methyl-6-methoxy-1,4-benzoquinone. Reaction R13456. No gene is listed for this step.
8. 2-Polyprenyl-3-methyl-6-methoxy-1,4-benzoquinone => 2-Polyprenyl-3-methyl-5-hydroxy-6-methoxy-1,4-benzoquinone. 2-Polyprenyl-3-methyl-6-methoxy-1,4-benzoquinone + NADH + Oxygen <=> 2-Polyprenyl-3-methyl-5-hydroxy-6-methoxy-1,4-benzoquinone + NAD+ + H2O (R13408, EC 1.14.13.253). Catalysed by 3-demethoxyubiquinone 3-hydroxylase (NADH): COQ7 (109578782).
9. 2-Polyprenyl-3-methyl-5-hydroxy-6-methoxy-1,4-benzoquinone => Ubiquinone. 2-Polyprenyl-3-methyl-5-hydroxy-6-methoxy-1,4-benzoquinone + S-Adenosyl-L-methionine <=> Ubiquinone + S-Adenosyl-L-homocysteine (R08781, EC 2.1.1.64). Catalysed by polyprenyldihydroxybenzoate methyltransferase / 3-demethylubiquinol 3-O-methyltransferase: COQ3.

Reaction sequence 4
1. IMP => N6-(1,2-Dicarboxyethyl)-AMP. GTP + IMP + L-Aspartate <=> GDP + Orthophosphate + N6-(1,2-Dicarboxyethyl)-AMP (R01135, EC 6.3.4.4). Catalysed by adenylosuccinate synthase: ADSS2 (109570633).
2. N6-(1,2-Dicarboxyethyl)-AMP => AMP. N6-(1,2-Dicarboxyethyl)-AMP <=> Fumarate + AMP (R01083, EC 4.3.2.2). Catalysed by adenylosuccinate lyase: ADSL (109559841).
3. AMP => ADP. ATP + AMP <=> 2 ADP (R00127, EC 2.7.4.3). Catalysed by adenylate kinase: AK5 (109556152), AK4 (109556199), AK1 (109566493), AK8 (109566569), AK2 (109572194), AK7 (109575674); adenylate kinase: AK6 (109574870); adenylate/nucleoside-diphosphate kinase: AK9 (109563833). Alternatively: Nucleoside triphosphate + AMP <=> NDP + ADP (R00333, EC 2.7.4.10). Catalysed by nucleoside-triphosphate--adenylate kinase: AK3 (109562909).
4. ADP => ATP. ATP + NDP <=> ADP + Nucleoside triphosphate (R00331, EC 2.7.4.6). Catalysed by nucleoside-diphosphate kinase: NME7 (109570323), NME2 (109574135), 109574136, NME6 (109576431), NME3 (109578235), NME4 (109578516); adenylate/nucleoside-diphosphate kinase: AK9.

Reaction sequence 5
1. UMP <=> UDP. ATP + UMP <=> ADP + UDP (R00158, EC 2.7.4.14). Catalysed by UMP-CMP kinase: CMPK1 (109556321); UMP-CMP kinase 2, mitochondrial: CMPK2 (109565611).
2. UDP <=> UTP. ATP + UDP <=> ADP + UTP (R00156, EC 2.7.4.6). Catalysed by nucleoside-diphosphate kinase: NME7, NME2, 109574136, NME6, NME3, NME4; adenylate/nucleoside-diphosphate kinase: AK9.
3. UTP => CTP. ATP + UTP + Ammonia <=> ADP + Orthophosphate + CTP (R00571, EC 6.3.4.2). Catalysed by CTP synthase: CTPS1 (109556437). Alternatively: ATP + UTP + L-Glutamine + H2O <=> ADP + Orthophosphate + CTP + L-Glutamate (R00573, EC 6.3.4.2). Catalysed by CTP synthase: CTPS1.
4. CTP <=> CDP. ATP + CDP <=> ADP + CTP (R00570, EC 2.7.4.6). Catalysed by nucleoside-diphosphate kinase: NME7, NME2, 109574136, NME6, NME3, NME4; adenylate/nucleoside-diphosphate kinase: AK9.

Reaction sequence 6
1. Tetrahydrofolate => 5,10-Methylenetetrahydrofolate. 5,10-Methylenetetrahydrofolate + Glycine + H2O <=> Tetrahydrofolate + L-Serine (R00945, EC 2.1.2.1). Catalysed by glycine hydroxymethyltransferase: SHMT2 (109559331), SHMT1 (109573578).
2. 5,10-Methylenetetrahydrofolate <=> 5,10-Methenyltetrahydrofolate. 5,10-Methylenetetrahydrofolate + NADP+ <=> 5,10-Methenyltetrahydrofolate + NADPH (R01220, EC 1.5.1.5). Catalysed by methylenetetrahydrofolate dehydrogenase (NADP+) / methenyltetrahydrofolate cyclohydrolase / formyltetrahydrofolate synthetase: MTHFD1 (109565242). Alternatively: 5,10-Methylenetetrahydrofolate + NAD+ <=> 5,10-Methenyltetrahydrofolate + NADH (R01218, EC 1.5.1.15). Catalysed by methylenetetrahydrofolate dehydrogenase(NAD+) / 5,10-methenyltetrahydrofolate cyclohydrolase: MTHFD2L (109560580), MTHFD2 (109565920).
3. 5,10-Methenyltetrahydrofolate <=> 10-Formyltetrahydrofolate. 5,10-Methenyltetrahydrofolate + H2O <=> 10-Formyltetrahydrofolate + H+ (R01655, EC 3.5.4.9). Catalysed by methylenetetrahydrofolate dehydrogenase (NADP+) / methenyltetrahydrofolate cyclohydrolase / formyltetrahydrofolate synthetase: MTHFD1; methylenetetrahydrofolate dehydrogenase(NAD+) / 5,10-methenyltetrahydrofolate cyclohydrolase: MTHFD2L, MTHFD2.
4. 10-Formyltetrahydrofolate => Tetrahydrofolate. Tetrahydrofolate + Formate + ATP <=> ADP + Orthophosphate + 10-Formyltetrahydrofolate (R00943, EC 6.3.4.3). Catalysed by methylenetetrahydrofolate dehydrogenase (NADP+) / methenyltetrahydrofolate cyclohydrolase / formyltetrahydrofolate synthetase: MTHFD1; monofunctional C1-tetrahydrofolate synthase, mitochondrial: MTHFD1L (109563582).

Reaction sequence 7
1. Pantothenate => D-4'-Phosphopantothenate. ATP + Pantothenate <=> ADP + D-4'-Phosphopantothenate (R03018, EC 2.7.1.33). Catalysed by type II pantothenate kinase: PANK1 (109553047), PANK2 (109567184), PANK3 (109574885).
2. D-4'-Phosphopantothenate => (R)-4'-Phosphopantothenoyl-L-cysteine. ATP + D-4'-Phosphopantothenate + L-Cysteine <=> AMP + Diphosphate + (R)-4'-Phosphopantothenoyl-L-cysteine (R04230, EC 6.3.2.51). Catalysed by phosphopantothenate---cysteine ligase (ATP): PPCS (109556430).
3. (R)-4'-Phosphopantothenoyl-L-cysteine => Pantetheine 4'-phosphate. (R)-4'-Phosphopantothenoyl-L-cysteine <=> Pantetheine 4'-phosphate + CO2 (R03269, EC 4.1.1.36). Catalysed by phosphopantothenoylcysteine decarboxylase: PPCDC (109575624).
4. Pantetheine 4'-phosphate => Dephospho-CoA. ATP + Pantetheine 4'-phosphate <=> Diphosphate + Dephospho-CoA (R03035, EC 2.7.7.3). Catalysed by phosphopantetheine adenylyltransferase / dephospho-CoA kinase: 109553164, COASY (109574082).
5. Dephospho-CoA => CoA. ATP + Dephospho-CoA <=> ADP + CoA (R00130, EC 2.7.1.24). Catalysed by phosphopantetheine adenylyltransferase / dephospho-CoA kinase: 109553164, COASY.

Reaction sequence 8
1. GTP => (8S)-3',8-Cyclo-7,8-dihydroguanosine 5'-triphosphate. GTP + S-Adenosyl-L-methionine + Reduced acceptor <=> (8S)-3',8-Cyclo-7,8-dihydroguanosine 5'-triphosphate + 5'-Deoxyadenosine + L-Methionine + Acceptor (R09394, EC 4.1.99.22). Catalysed by GTP 3',8-cyclase / cyclic pyranopterin monophosphate synthase: MOCS1 (109576993).
2. (8S)-3',8-Cyclo-7,8-dihydroguanosine 5'-triphosphate => Precursor Z. (8S)-3',8-Cyclo-7,8-dihydroguanosine 5'-triphosphate + H2O <=> Precursor Z + Diphosphate (R11372, EC 4.6.1.17). Catalysed by GTP 3',8-cyclase / cyclic pyranopterin monophosphate synthase: MOCS1.
3. Precursor Z => Molybdopterin. Precursor Z + 2 Thiocarboxy-[sulfur-carrier protein] <=> Molybdopterin + 2 Sulfur-carrier protein (R09395, EC 2.8.1.12). Catalysed by molybdopterin synthase catalytic subunit: MOCS2 (109574863).
4. Molybdopterin => Adenylated molybdopterin. ATP + Molybdopterin <=> Diphosphate + Adenylated molybdopterin (R09726, EC 2.7.7.75). Catalysed by gephyrin: GPHN (109565261).
5. Adenylated molybdopterin => Molybdoenzyme molybdenum cofactor. Adenylated molybdopterin + Molybdate <=> Molybdoenzyme molybdenum cofactor + AMP + H2O (R09735, EC 2.10.1.1). Catalysed by gephyrin: GPHN.

Reaction sequence 9
1. Octanoyl-[acp] => [Glycine cleavage system H]-N6-octanoyl-L-lysine. Octanoyl-[acp] + Glycine cleavage system H <=> [Glycine cleavage system H]-N6-octanoyl-L-lysine + Acyl-carrier protein (R12428, EC 2.3.1.181). Catalysed by lipoyl(octanoyl) transferase 2: LIPT2 (109569982).
2. [Glycine cleavage system H]-N6-octanoyl-L-lysine => Dihydrolipoylprotein. [Glycine cleavage system H]-N6-octanoyl-L-lysine + [Fe-S] cluster scaffold protein carrying a [4Fe-4S]2+ cluster + 2 S-Adenosyl-L-methionine + 2 Reduced [2Fe-2S] ferredoxin + 8 H+ <=> Dihydrolipoylprotein + [Fe-S] cluster scaffold protein + 2 Hydrogen sulfide + 4 Fe2+ + 2 L-Methionine + 2 5'-Deoxyadenosine + 2 Oxidized [2Fe-2S] ferredoxin (R12424, EC 2.8.1.8). Catalysed by lipoyl synthase: LIAS (109560408).
3. Dihydrolipoylprotein => Enzyme N6-(dihydrolipoyl)lysine. Dihydrolipoylprotein + Lipoyl-carrier protein E2 <=> Glycine cleavage system H + Enzyme N6-(dihydrolipoyl)lysine (R12432, EC 2.3.1.204). Catalysed by lipoyltransferase 1: LIPT1 (109565833).

Reaction sequence 10
1. L-Glutamate => gamma-L-Glutamyl-L-cysteine. ATP + L-Glutamate + L-Cysteine <=> ADP + Orthophosphate + gamma-L-Glutamyl-L-cysteine (R00894, EC 6.3.2.2). Catalysed by glutamate---cysteine ligase catalytic subunit: GCLC (109577226); glutamate---cysteine ligase regulatory subunit: GCLM (109556808).
2. gamma-L-Glutamyl-L-cysteine => Glutathione. ATP + gamma-L-Glutamyl-L-cysteine + Glycine <=> ADP + Orthophosphate + Glutathione (R00497, EC 6.3.2.3). Catalysed by glutathione synthase: GSS (109567393).

Reaction sequence 11 (genes listed for only part of it)
1. D-Glucose 1-phosphate => UDP-glucose. UTP + D-Glucose 1-phosphate <=> Diphosphate + UDP-glucose (R00289, EC 2.7.7.9). Catalysed by UTP--glucose-1-phosphate uridylyltransferase: UGP2 (109566208).
2. UDP-glucose => UDP-glucuronate. UDP-glucose + H2O + 2 NAD+ <=> UDP-glucuronate + 2 NADH + 2 H+ (R00286, EC 1.1.1.22). Catalysed by UDPglucose 6-dehydrogenase: UGDH (109560409).
3. UDP-glucuronate => beta-D-Glucuronoside. UDP-glucuronate + ROH <=> UDP + beta-D-Glucuronoside (R01383, EC 2.4.1.17). Catalysed by glucuronosyltransferase: 109556548, 109556924, 109556925, 109556930, 109560052, 109560520, 109560521, 109560522, 109560523, 109560526, 109560527, 109560529, 109560532, 109560534, 109560535, 109560536, 109560538, UGT2A2 (109560541).
4. beta-D-Glucuronoside => D-Glucuronate. H2O + beta-D-Glucuronoside <=> D-Glucuronate + Alcohol (R01478, EC 3.2.1.31). Catalysed by beta-glucuronidase: GUSB (109578159).
5. D-Glucuronate => L-Gulonate. L-Gulonate + NADP+ <=> D-Glucuronate + NADPH + H+ (R01481, EC 1.1.1.2). Catalysed by alcohol dehydrogenase (NADP+): AKR1A1 (109556353).
6. L-Gulonate => L-Gulono-1,4-lactone. Reaction R02933. No gene is listed for this step.
7. L-Gulono-1,4-lactone => Ascorbate. L-Gulono-1,4-lactone + Oxygen <=> L-xylo-Hexulonolactone + Hydrogen peroxide (R03184, EC 1.1.3.8). Catalysed by L-gulonolactone oxidase: 109562556. Then: Ascorbate <=> L-xylo-Hexulonolactone (R00647). Non-enzymatic. Alternatively: L-Gulono-1,4-lactone + Oxygen <=> Ascorbate + Hydrogen peroxide (R10053, EC 1.1.3.8). Catalysed by L-gulonolactone oxidase: 109562556.

Reaction sequence 12
1. L-Glutamine => Carbamoyl phosphate. 2 ATP + L-Glutamine + HCO3- + H2O <=> 2 ADP + Orthophosphate + L-Glutamate + Carbamoyl phosphate (R00575, EC 6.3.5.5). Catalysed by carbamoyl-phosphate synthase / aspartate carbamoyltransferase / dihydroorotase: CAD (109566291).
2. Carbamoyl phosphate => N-Carbamoyl-L-aspartate. Carbamoyl phosphate + L-Aspartate <=> Orthophosphate + N-Carbamoyl-L-aspartate (R01397, EC 2.1.3.2). Catalysed by carbamoyl-phosphate synthase / aspartate carbamoyltransferase / dihydroorotase: CAD.
3. N-Carbamoyl-L-aspartate => (S)-Dihydroorotate. (S)-Dihydroorotate + H2O <=> N-Carbamoyl-L-aspartate (R01993, EC 3.5.2.3). Catalysed by carbamoyl-phosphate synthase / aspartate carbamoyltransferase / dihydroorotase: CAD.
4. (S)-Dihydroorotate => Orotate. (S)-Dihydroorotate + Quinone <=> Orotate + Hydroquinone (R01868, EC 1.3.5.2). Catalysed by dihydroorotate dehydrogenase: DHODH (109572875).
5. Orotate + 5-Phospho-alpha-D-ribose 1-diphosphate => Orotidine 5'-phosphate. Orotidine 5'-phosphate + Diphosphate <=> Orotate + 5-Phospho-alpha-D-ribose 1-diphosphate (R01870, EC 2.4.2.10). Catalysed by uridine monophosphate synthetase: UMPS (109555944).
6. Orotidine 5'-phosphate => UMP. Orotidine 5'-phosphate <=> UMP + CO2 (R00965, EC 4.1.1.23). Catalysed by uridine monophosphate synthetase: UMPS.

Reaction sequence 13 (genes listed for only part of it)
1. L-Glutamyl-tRNA(Glu) => (S)-4-Amino-5-oxopentanoate. Reaction R04109. No gene is listed for this step.
2. (S)-4-Amino-5-oxopentanoate => 5-Aminolevulinate. Reaction R02272. No gene is listed for this step.
3. 5-Aminolevulinate => Porphobilinogen. Reaction R00036 (ALAD), as in step 2 of reaction sequence 1.
4. Porphobilinogen => Hydroxymethylbilane. Reaction R00084 (HMBS), as in step 3 of reaction sequence 1.
5. Hydroxymethylbilane => Uroporphyrinogen III. Reaction R03165 (UROS), as in step 4 of reaction sequence 1.
6. Uroporphyrinogen III => Coproporphyrinogen III. Reaction R03197 (UROD), as in step 5 of reaction sequence 1.
7. Coproporphyrinogen III => Coproporphyrin III. Coproporphyrinogen III + 3 Oxygen <=> Coproporphyrin III + 3 Hydrogen peroxide (R04178, EC 1.3.3.15). Catalysed by protoporphyrinogen/coproporphyrinogen III oxidase: PPOX.
8. Coproporphyrin III => Fe-coproporphyrin III. Fe-coproporphyrin III + 2 H+ <=> Coproporphyrin III + Fe2+ (R11329, EC 4.99.1.9). Catalysed by protoporphyrin/coproporphyrin ferrochelatase: FECH.
9. Fe-coproporphyrin III => Heme. Reaction R11522. No gene is listed for this step.

Reaction sequence 14 (genes listed for only part of it)
1. L-Aspartate => Iminoaspartate. L-Aspartate + NAD+ <=> Iminoaspartate + NADH + H+ (R07410, EC 1.4.1.21). Catalysed by aspartate dehydrogenase: 109571906. Alternatively: L-Aspartate + NADP+ <=> Iminoaspartate + NADPH + H+ (R07407, EC 1.4.1.21). Catalysed by aspartate dehydrogenase: 109571906.
2. Iminoaspartate => Quinolinate. Reaction R04292. No gene is listed for this step.
3. Quinolinate => Nicotinate D-ribonucleotide. Reaction R03348 (QPRT), as in step 7 of reaction sequence 2.
4. Nicotinate D-ribonucleotide => Deamino-NAD+. Reaction R03005 (NMNAT1, NMNAT2), as in step 8 of reaction sequence 2.
5. Deamino-NAD+ => NAD+. Reaction R00257 (NADSYN1), as in step 9 of reaction sequence 2.

Reaction sequence 15
1. Octanoyl-[acp] => [Lipoyl-carrier protein E2]-N6-octanoyl-L-lysine. Octanoyl-[acp] + Lipoyl-carrier protein E2 <=> [Lipoyl-carrier protein E2]-N6-octanoyl-L-lysine + Acyl-carrier protein (R12427, EC 2.3.1.181). Catalysed by lipoyltransferase 1: LIPT1.
2. [Lipoyl-carrier protein E2]-N6-octanoyl-L-lysine => Enzyme N6-(dihydrolipoyl)lysine. [Lipoyl-carrier protein E2]-N6-octanoyl-L-lysine + [Fe-S] cluster scaffold protein carrying a [4Fe-4S]2+ cluster + 2 S-Adenosyl-L-methionine + 2 Reduced [2Fe-2S] ferredoxin + 8 H+ <=> Enzyme N6-(dihydrolipoyl)lysine + [Fe-S] cluster scaffold protein + 2 Hydrogen sulfide + 4 Fe2+ + 2 L-Methionine + 2 5'-Deoxyadenosine + 2 Oxidized [2Fe-2S] ferredoxin (R12423, EC 2.8.1.8). Catalysed by lipoyl synthase: LIAS.
3. From the substrate of step 1: Octanoyl-[acp] => [Glycine cleavage system H]-N6-octanoyl-L-lysine. Reaction R12428 (LIPT2), as in step 1 of reaction sequence 9.
4. [Glycine cleavage system H]-N6-octanoyl-L-lysine => Dihydrolipoylprotein. Reaction R12424 (LIAS), as in step 2 of reaction sequence 9.

Further reactions
- Malonyl-[acp] methyl ester => 3-Ketoglutaryl-[acp] methyl ester. Malonyl-[acp] methyl ester + Malonyl-[acyl-carrier protein] <=> 3-Ketoglutaryl-[acp] methyl ester + CO2 + Acyl-carrier protein (R10115, EC 2.3.1.179). Catalysed by 3-oxoacyl-[acyl-carrier-protein] synthase II: OXSM (109553546).
- Glutaryl-[acp] methyl ester => 3-Ketopimeloyl-[acp] methyl ester. Glutaryl-[acp] methyl ester + Malonyl-[acyl-carrier protein] <=> 3-Ketopimeloyl-[acp] methyl ester + CO2 + Acyl-carrier protein (R10119, EC 2.3.1.179). Catalysed by 3-oxoacyl-[acyl-carrier-protein] synthase II: OXSM.
- Riboflavin => FMN. ATP + Riboflavin <=> ADP + FMN (R00549, EC 2.7.1.26). Catalysed by riboflavin kinase: RFK (109562498).
- FMN => FAD. ATP + FMN <=> Diphosphate + FAD (R00161, EC 2.7.7.2). Catalysed by FAD synthetase: FLAD1 (109553876).
- 5-Methoxy-2-methyl-3-(all-trans-polyprenyl)benzene-1,4-diol => 3-Demethylubiquinol. 5-Methoxy-2-methyl-3-(all-trans-polyprenyl)benzene-1,4-diol + Reduced acceptor + Oxygen <=> 3-Demethylubiquinol + Acceptor + H2O (R12067, EC 1.14.99.60). Catalysed by 3-demethoxyubiquinol 3-hydroxylase: COQ7.
- Cob(II)yrinate a,c diamide => Adenosyl cobyrinate a,c diamide. 2 ATP + 2 Cob(II)yrinate a,c diamide + [Reduced NADPH---hemoprotein reductase] <=> 2 Triphosphate + 2 Adenosyl cobyrinate a,c diamide + [Oxidized NADPH---hemoprotein reductase] (R12184, EC 2.5.1.17). Catalysed by cob(I)alamin adenosyltransferase: MMAB (109571502).
- D-Fructose 6-phosphate => D-Mannose 6-phosphate. D-Mannose 6-phosphate <=> D-Fructose 6-phosphate (R00772, EC 5.3.1.8). Catalysed by mannose-6-phosphate isomerase: MPI (109575604).
- D-Mannose 6-phosphate <=> D-Mannose 1-phosphate (R01818, EC 5.4.2.8). Catalysed by phosphomannomutase: 109554318, PMM2 (109578733).
- D-Mannose 1-phosphate => GDP-mannose. GTP + D-Mannose 1-phosphate <=> Diphosphate + GDP-mannose (R00885, EC 2.7.7.13). Catalysed by mannose-1-phosphate guanylyltransferase: GMPPA (109571156), GMPPB (109576002).
- Dihydropteroate => Dihydrofolate. ATP + Dihydropteroate + L-Glutamate <=> ADP + Orthophosphate + Dihydrofolate (R02237, EC 6.3.2.17). Catalysed by folylpolyglutamate synthase: FPGS (109565652).
- Dihydrofolate <=> Tetrahydrofolate. Tetrahydrofolate + NAD+ <=> Dihydrofolate + NADH + H+ (R00936, EC 1.5.1.3). Catalysed by dihydrofolate reductase: DHFR (109562287).
- Dihydrofolate <=> Tetrahydrofolate. Tetrahydrofolate + NADP+ <=> Dihydrofolate + NADPH + H+ (R00939, EC 1.5.1.3). Catalysed by dihydrofolate reductase: DHFR.
- 2-Oxo-3-hydroxy-4-phosphobutanoate <=> O-Phospho-4-hydroxy-L-threonine. O-Phospho-4-hydroxy-L-threonine + 2-Oxoglutarate <=> 2-Oxo-3-hydroxy-4-phosphobutanoate + L-Glutamate (R05085, EC 2.6.1.52). Catalysed by phosphoserine aminotransferase: PSAT1 (109562981).
- Pyridoxine phosphate => Pyridoxal phosphate. Pyridoxine phosphate + Oxygen <=> Hydrogen peroxide + Pyridoxal phosphate (R00278, EC 1.4.3.5). Catalysed by pyridoxamine 5'-phosphate oxidase: PNPO (109573883).
- Thiamin monophosphate => Thiamine. Thiamin monophosphate + H2O <=> Thiamine + Orthophosphate (R02135, EC 3.1.3.1). Catalysed by alkaline phosphatase: 109572075, ALPL (109574186), 109575963, 109577003, 109577007, 109577011.
- Thiamine => Thiamin diphosphate. ATP + Thiamine <=> AMP + Thiamin diphosphate (R00619, EC 2.7.6.2). Catalysed by thiamine pyrophosphokinase: TPK1 (109557755).
- L-Valine <=> 3-Methyl-2-oxobutanoic acid. L-Valine + 2-Oxoglutarate <=> 3-Methyl-2-oxobutanoic acid + L-Glutamate (R01214, EC 2.6.1.42). Catalysed by branched-chain amino acid aminotransferase: BCAT1 (109559586), BCAT2 (109572623).
- 3-Aminopropanal => beta-Alanine. 3-Aminopropanal + NAD+ + H2O <=> beta-Alanine + NADH + H+ (R00904, EC 1.2.1.3). Catalysed by aldehyde dehydrogenase (NAD+): ALDH1B1 (109563056), ALDH2 (109571183), ALDH3A2 (109573685).
- 7,8-Dihydroneopterin 3'-triphosphate => 7,8-Dihydroneopterin. 7,8-Dihydroneopterin 3'-triphosphate + 3 H2O <=> 7,8-Dihydroneopterin + 3 Orthophosphate (R04620, EC 3.1.3.1). Catalysed by alkaline phosphatase: 109572075, ALPL, 109575963, 109577003, 109577007, 109577011.
- Phylloquinol => Vitamin K1 epoxide. Gla protein + Vitamin K1 epoxide + H2O <=> Gla protein precursor + Phylloquinol + CO2 + Oxygen (R05144, EC 4.1.1.90). Catalysed by vitamin K-dependent gamma-carboxylase: GGCX (109566174).
- Vitamin K1 epoxide => Phylloquinone. Phylloquinone + Oxidized dithiothreitol + H2O <=> Vitamin K1 epoxide + Dithiothreitol (R03511, EC 1.17.4.4). Catalysed by vitamin-K-epoxide reductase (warfarin-sensitive): VKORC1 (109578500).
- Phylloquinone => Phylloquinol. Phylloquinone + NADH + H+ <=> Phylloquinol + NAD+ (R03816, EC 1.6.5.2). Catalysed by NAD(P)H dehydrogenase (quinone): NQO1 (109572855).
- Heme => Heme O. Heme + H2O + trans,trans-Farnesyl diphosphate <=> Heme O + Diphosphate (R07411, EC 2.5.1.141). Catalysed by heme o synthase: COX10 (109574079).
- GTP => 7,8-Dihydroneopterin 3'-triphosphate. GTP + H2O <=> 7,8-Dihydroneopterin 3'-triphosphate + Formate (R00424, EC 3.5.4.16). Catalysed by GTP cyclohydrolase IA: GCH1 (109564391).
- 7,8-Dihydroneopterin 3'-triphosphate => 6-Pyruvoyltetrahydropterin. 7,8-Dihydroneopterin 3'-triphosphate <=> 6-Pyruvoyltetrahydropterin + Triphosphate (R04286, EC 4.2.3.12). Catalysed by 6-pyruvoyltetrahydropterin/6-carboxytetrahydropterin synthase: PTS (109569917), 109570913.
- 6-Pyruvoyltetrahydropterin => Tetrahydrobiopterin. Tetrahydrobiopterin + 2 NADP+ <=> 6-Pyruvoyltetrahydropterin + 2 NADPH + 2 H+ (R08208, EC 1.1.1.153). Catalysed by sepiapterin reductase: SPR (109565941).
- Menaquinol => 2,3-Epoxymenaquinone. 2,3-Epoxymenaquinone + Gla protein + H2O <=> Menaquinol + Gla protein precursor + CO2 + Oxygen (R09991, EC 4.1.1.90). Catalysed by vitamin K-dependent gamma-carboxylase: GGCX.
- 2,3-Epoxymenaquinone => Menaquinone. 2,3-Epoxymenaquinone + Dithiothreitol <=> Menaquinone + Oxidized dithiothreitol + H2O (R09992, EC 1.17.4.4). Catalysed by vitamin-K-epoxide reductase (warfarin-sensitive): VKORC1.
- Menaquinone => Menaquinol. Menaquinone + H+ + NADH <=> Menaquinol + NAD+ (R02964, EC 1.6.5.2). Catalysed by NAD(P)H dehydrogenase (quinone): NQO1.
- NAD+ => NADP+. ATP + NAD+ <=> ADP + NADP+ (R00104, EC 2.7.1.23). Catalysed by NAD+ kinase: NADK (109570290), NADK2 (109574943).
- Dihydrofolate <=> Folate. Dihydrofolate + NAD+ <=> Folate + NADH + H+ (R02235, EC 1.5.1.3). Catalysed by dihydrofolate reductase: DHFR.
- Folate => Tetrahydrofolate. Tetrahydrofolate + 2 NAD+ <=> Folate + 2 NADH + 2 H+ (R00937, EC 1.5.1.3). Catalysed by dihydrofolate reductase: DHFR.
- Tetrahydrofolate <=> THF-L-glutamate. ATP + Tetrahydrofolate + L-Glutamate <=> ADP + Orthophosphate + THF-L-glutamate (R00942, EC 6.3.2.17). Catalysed by folylpolyglutamate synthase: FPGS.
- Folate => Tetrahydrofolate. Tetrahydrofolate + 2 NADP+ <=> Folate + 2 NADPH + 2 H+ (R00940, EC 1.5.1.3). Catalysed by dihydrofolate reductase: DHFR.
- Dihydrofolate <=> Folate. Dihydrofolate + NADP+ <=> Folate + NADPH + H+ (R02236, EC 1.5.1.3). Catalysed by dihydrofolate reductase: DHFR.
- Enzyme N6-(dihydrolipoyl)lysine <=> Enzyme N6-(lipoyl)lysine. Enzyme N6-(dihydrolipoyl)lysine + NAD+ <=> Enzyme N6-(lipoyl)lysine + NADH + H+ (R07618, EC 1.8.1.4). Catalysed by dihydrolipoyl dehydrogenase: DLD (109557392).
- beta-Carotene => Retinal. beta-Carotene + Oxygen <=> 2 Retinal (R00032, EC 1.13.11.63). Catalysed by beta-carotene 15,15'-dioxygenase: BCO1 (109572100).
- Pyridoxal <=> Pyridoxal phosphate. Pyridoxal phosphate + H2O <=> Pyridoxal + Orthophosphate (R00173, EC 3.1.3.74). Catalysed by pyridoxal phosphatase: PDXP (109558621); pyridoxal phosphate phosphatase PHOSPHO2: PHOSPHO2 (109566749).
- Pyridoxal <=> Pyridoxal phosphate. ATP + Pyridoxal <=> ADP + Pyridoxal phosphate (R00174, EC 2.7.1.35). Catalysed by pyridoxine kinase: PDXK (109561161).
- L-Methionine => S-Adenosyl-L-methionine. Orthophosphate + Diphosphate + S-Adenosyl-L-methionine <=> ATP + L-Methionine + H2O (R00177, EC 2.5.1.6). Catalysed by S-adenosylmethionine synthetase: MAT1A (109553866), MAT2B (109562278), MAT2A (109566175).
- Nicotinate => Nicotinate D-ribonucleotide. Nicotinate D-ribonucleotide + Diphosphate + ADP + Orthophosphate <=> Nicotinate + 5-Phospho-alpha-D-ribose 1-diphosphate + ATP + H2O + H+ (R01724, EC 6.3.4.21). Catalysed by nicotinate phosphoribosyltransferase: NAPRT (109568368).
- Cob(I)alamin => Cobamide coenzyme. ATP + Cob(I)alamin <=> Triphosphate + Cobamide coenzyme (R01492, EC 2.5.1.17). Catalysed by cob(I)alamin adenosyltransferase: MMAB.
- Pyridoxine <=> Pyridoxine phosphate. ATP + Pyridoxine <=> ADP + Pyridoxine phosphate (R01909, EC 2.7.1.35). Catalysed by pyridoxine kinase: PDXK.
- Pyridoxine <=> Pyridoxine phosphate. Pyridoxine + Orthophosphate <=> Pyridoxine phosphate + H2O (R01911, EC 3.1.3.74). Catalysed by pyridoxal phosphatase: PDXP; pyridoxal phosphate phosphatase PHOSPHO2: PHOSPHO2.
- Retinol <=> Retinal. Retinol + NAD+ <=> Retinal + NADH + H+ (R02124, EC 1.1.1.105). Catalysed by 17beta-estradiol 17-dehydrogenase / all-trans-retinol dehydrogenase (NAD+) / 3alpha(17beta)-hydroxysteroid dehydrogenase (NAD+): 109559345; all-trans-retinol dehydrogenase (NAD+): SDR16C5 (109568694).
- 3-(4-Hydroxyphenyl)pyruvate => Homogentisate. 3-(4-Hydroxyphenyl)pyruvate + Oxygen <=> Homogentisate + CO2 (R02521, EC 1.13.11.27). Catalysed by 4-hydroxyphenylpyruvate dioxygenase: HPD (109571432).
- L-Cysteine => [Enzyme]-S-sulfanylcysteine. [Enzyme]-cysteine + L-Cysteine <=> [Enzyme]-S-sulfanylcysteine + L-Alanine (R07460, EC 2.8.1.7). Catalysed by cysteine desulfurase: NFS1 (109567408).
- Retinol <=> Retinal. Retinol + NADP+ <=> Retinal + NADPH + H+ (R08379, EC 1.1.1.300). Catalysed by short-chain dehydrogenase/reductase 3: DHRS3 (109570447); retinol dehydrogenase 11: RDH11 (109565274); retinol dehydrogenase 12: RDH12 (109564569); retinol dehydrogenase 13: RDH13 (109572930).
- 7,8-Dihydrobiopterin => Tetrahydrobiopterin. Tetrahydrobiopterin + NADP+ <=> 7,8-Dihydrobiopterin + NADPH + H+ (R11765, EC 1.5.1.3). Catalysed by dihydrofolate reductase: DHFR.
- THF-polyglutamate <=> THF-polyglutamate. ATP + THF-polyglutamate(n) + L-Glutamate <=> ADP + Orthophosphate + THF-polyglutamate(n+1) (R04241, EC 6.3.2.17). Catalysed by folylpolyglutamate synthase: FPGS.
- THF-polyglutamate => Tetrahydrofolate. THF-polyglutamate + (n-1) H2O <=> Tetrahydrofolate + (n-1) L-Glutamate (R04242, EC 3.4.19.9). Catalysed by gamma-glutamyl hydrolase: GGH (109568566).

The pathway described above: Biosynthesis of cofactors - Bos indicus (zebu cattle)
KEGG pathway biu01240
Class: Pathway map

Modules complete in this genome
- Ubiquinone biosynthesis, eukaryotes, 4-hydroxybenzoate + polyprenyl-PP => ubiquinone (M00128)
- Adenine ribonucleotide biosynthesis, IMP => ADP,ATP (M00049)
- Pyrimidine ribonucleotide biosynthesis, UMP => UDP/UTP,CDP/CTP (M00052)
- C1-unit interconversion, eukaryotes (M00141)
- Glutathione biosynthesis, glutamate => glutathione (M00118)
- Coenzyme A biosynthesis, pantothenate => CoA (M00120)
- Heme biosynthesis, animals and fungi, glycine => heme (M00868)
- Tetrahydrobiopterin biosynthesis, GTP => BH4 (M00842)
- Lipoic acid biosynthesis, eukaryotes, octanoyl-ACP => dihydrolipoyl-H (M00882)
- Lipoic acid biosynthesis, animals and bacteria, octanoyl-ACP => dihydrolipoyl-H => dihydrolipoyl-E2 (M00883)
- Molybdenum cofactor biosynthesis, GTP => molybdenum cofactor (M00880)
- NAD biosynthesis, tryptophan => quinolinate => NAD (M00912)
